Lysine biosynthesis - Faecalibacterium prausnitzii L2-6
KEGG pathway fpr00300
Organism: Faecalibacterium prausnitzii L2-6 (Prokaryotes > Bacteria > Clostridia > Faecalibacterium)
Derived from the reference map by orthology, which does not show that the pathway is active here.
Class: Metabolism > Amino acid metabolism

Lysine biosynthesis, DAP aminotransferase pathway, aspartate => lysine (module M00527, complete in this genome)
1) L-Aspartate => 4-Phospho-L-aspartate. ATP + L-Aspartate <=> ADP + 4-Phospho-L-aspartate (R00480, EC 2.7.2.4). Catalysed by aspartate kinase: FP2_05710.
2) 4-Phospho-L-aspartate => L-Aspartate 4-semialdehyde. L-Aspartate 4-semialdehyde + Orthophosphate + NADP+ <=> 4-Phospho-L-aspartate + NADPH + H+ (R02291, EC 1.2.1.11). Catalysed by aspartate-semialdehyde dehydrogenase: FP2_07870.
3) L-Aspartate 4-semialdehyde => (2S,4S)-4-Hydroxy-2,3,4,5-tetrahydrodipicolinate. L-Aspartate 4-semialdehyde + Pyruvate <=> (2S,4S)-4-Hydroxy-2,3,4,5-tetrahydrodipicolinate + H2O (R10147, EC 4.3.3.7). Catalysed by 4-hydroxy-tetrahydrodipicolinate synthase: FP2_07860.
4) (2S,4S)-4-Hydroxy-2,3,4,5-tetrahydrodipicolinate => 2,3,4,5-Tetrahydrodipicolinate. 2,3,4,5-Tetrahydrodipicolinate + NAD+ + H2O <=> (2S,4S)-4-Hydroxy-2,3,4,5-tetrahydrodipicolinate + NADH + H+ (R04198, EC 1.17.1.8). Catalysed by 4-hydroxy-tetrahydrodipicolinate reductase: FP2_07850. Alternatively: 2,3,4,5-Tetrahydrodipicolinate + NADP+ + H2O <=> (2S,4S)-4-Hydroxy-2,3,4,5-tetrahydrodipicolinate + NADPH + H+ (R04199, EC 1.17.1.8). Catalysed by 4-hydroxy-tetrahydrodipicolinate reductase: FP2_07850.
5) 2,3,4,5-Tetrahydrodipicolinate <=> LL-2,6-Diaminoheptanedioate. LL-2,6-Diaminoheptanedioate + 2-Oxoglutarate <=> 2,3,4,5-Tetrahydrodipicolinate + L-Glutamate + H2O (R07613, EC 2.6.1.83). Catalysed by LL-diaminopimelate aminotransferase: FP2_15790.
6) LL-2,6-Diaminoheptanedioate <=> meso-2,6-Diaminoheptanedioate (R02735, EC 5.1.1.7). Catalysed by diaminopimelate epimerase: FP2_15800.
7) meso-2,6-Diaminoheptanedioate => L-Lysine. meso-2,6-Diaminoheptanedioate <=> L-Lysine + CO2 (R00451, EC 4.1.1.20). Catalysed by diaminopimelate decarboxylase: FP2_19340.

Further reactions
* N-Succinyl-2-L-amino-6-oxoheptanedioate <=> N-Succinyl-LL-2,6-diaminoheptanedioate. N-Succinyl-LL-2,6-diaminoheptanedioate + 2-Oxoglutarate <=> N-Succinyl-2-L-amino-6-oxoheptanedioate + L-Glutamate (R04475, EC 2.6.1.17). Catalysed by acetylornithine/N-succinyldiaminopimelate aminotransferase: FP2_28160.
* meso-2,6-Diaminoheptanedioate => UDP-N-acetylmuramoyl-L-alanyl-gamma-D-glutamyl-meso-2,6-diaminopimelate. ATP + UDP-N-acetylmuramoyl-L-alanyl-D-glutamate + meso-2,6-Diaminoheptanedioate <=> ADP + Orthophosphate + UDP-N-acetylmuramoyl-L-alanyl-gamma-D-glutamyl-meso-2,6-diaminopimelate (R02788, EC 6.3.2.13). Catalysed by UDP-N-acetylmuramoyl-L-alanyl-D-glutamate--2,6-diaminopimelate ligase: FP2_25210.
* UDP-N-acetylmuramoyl-L-alanyl-gamma-D-glutamyl-meso-2,6-diaminopimelate => UDP-N-acetylmuramoyl-L-alanyl-D-glutamyl-6-carboxy-L-lysyl-D-alanyl-D-alanine. ATP + UDP-N-acetylmuramoyl-L-alanyl-gamma-D-glutamyl-meso-2,6-diaminopimelate + D-Alanyl-D-alanine <=> ADP + Orthophosphate + UDP-N-acetylmuramoyl-L-alanyl-D-glutamyl-6-carboxy-L-lysyl-D-alanyl-D-alanine (R04617, EC 6.3.2.10). Catalysed by UDP-N-acetylmuramoyl-tripeptide--D-alanyl-D-alanine ligase: FP2_25160.
* L-Homoserine <=> L-Aspartate 4-semialdehyde. L-Homoserine + NAD+ <=> L-Aspartate 4-semialdehyde + NADH + H+ (R01773, EC 1.1.1.3). Catalysed by homoserine dehydrogenase: FP2_05690.
* L-Homoserine <=> L-Aspartate 4-semialdehyde. L-Homoserine + NADP+ <=> L-Aspartate 4-semialdehyde + NADPH + H+ (R01775, EC 1.1.1.3). Catalysed by homoserine dehydrogenase: FP2_05690.

Modules complete in this genome
* Lysine biosynthesis, DAP aminotransferase pathway, aspartate => lysine (M00527)
